galactolipid synthesis, prokaryotic pathway in an organism or community that the file does not name
Subsystem of Model Exported from COBRA Toolbox (emilpaulitz/PCM), a genome-scale metabolic model of an organism or community that the file does not name. It holds 26 reactions and 4 genes.

- UDP-alpha-D-galactose [chloroplast] + [GL0201] DG(16:0/16:0) [chloroplastMembrane] => Uridine diphosphate [chloroplast] + H+, proton [chloroplast] + [GL0501] MGDG(16:0/16:0) [chloroplastMembrane]. monogalactosyldiacylglycerol synthase (EC 2.4.1.46), encoded by lcl_NC_052614.1_prot_XP_010047094.2_345. PMID 11553816.
- O2, oxygen [chloroplast] + 2 H+, proton [chloroplast] + 2 Reduced ferredoxin [chloroplast] + [GL0501] MGDG(16:0/16:0) [chloroplastMembrane] => 2 H2O, water [chloroplast] + 2 Oxidized ferredoxin [chloroplast] + [GL0501] MGDG(16:0/16:1(7Z)) [chloroplastMembrane]. palmitoyl-(glycerolipid) 7-desaturase (EC 1.14.19.42), encoded by LOC104423180. PMID 15579662.
- O2, oxygen [chloroplast] + 2 H+, proton [chloroplast] + 2 Reduced ferredoxin [chloroplast] + [GL0501] MGDG(16:0/16:1(7Z)) [chloroplastMembrane] => 2 H2O, water [chloroplast] + 2 Oxidized ferredoxin [chloroplast] + [GL0501] MGDG(16:1(7Z)/16:1(7Z)) [chloroplastMembrane]. palmitoyl-(glycerolipid) 7-desaturase (EC 1.14.19.42), encoded by LOC104423180. PMID 15579662.
- O2, oxygen [chloroplast] + 2 H+, proton [chloroplast] + 2 Reduced ferredoxin [chloroplast] + [GL0501] MGDG(16:1(7Z)/16:1(7Z)) [chloroplastMembrane] => 2 H2O, water [chloroplast] + 2 Oxidized ferredoxin [chloroplast] + [GL0501] MGDG(16:1(7Z)/16:2(7Z,10Z)) [chloroplastMembrane]. omega-6 fatty acid desaturase, chloroplastic (EC 1.14.19.23), encoded by lcl_NC_052614.1_prot_XP_039165320.1_1448.
- O2, oxygen [chloroplast] + 2 H+, proton [chloroplast] + 2 Reduced ferredoxin [chloroplast] + [GL0501] MGDG(16:1(7Z)/16:2(7Z,10Z)) [chloroplastMembrane] => 2 H2O, water [chloroplast] + 2 Oxidized ferredoxin [chloroplast] + [GL0501] MGDG(16:2(7Z,10Z)/16:2(7Z,10Z)) [chloroplastMembrane]. omega-6 fatty acid desaturase, chloroplastic (EC 1.14.19.23), encoded by lcl_NC_052614.1_prot_XP_039165320.1_1448.
- O2, oxygen [chloroplast] + 2 H+, proton [chloroplast] + 2 Reduced ferredoxin [chloroplast] + [GL0501] MGDG(16:2(7Z,10Z)/16:2(7Z,10Z)) [chloroplastMembrane] => 2 H2O, water [chloroplast] + 2 Oxidized ferredoxin [chloroplast] + [GL0501] MGDG(16:2(7Z,10Z)/16:3(7Z,10Z,13Z)) [chloroplastMembrane]. sn-2 acyl-lipid omega-3 desaturase, chloroplastic (EC 1.14.19.35), encoded by LOC104421444. PMID 15545277.
- O2, oxygen [chloroplast] + 2 H+, proton [chloroplast] + 2 Reduced ferredoxin [chloroplast] + [GL0501] MGDG(16:0/16:1(7Z)) [chloroplastMembrane] => 2 H2O, water [chloroplast] + 2 Oxidized ferredoxin [chloroplast] + [GL0501] MGDG(16:0/16:2(7Z,10Z)) [chloroplastMembrane]. omega-6 fatty acid desaturase, chloroplastic (EC 1.14.19.23), encoded by lcl_NC_052614.1_prot_XP_039165320.1_1448.
- O2, oxygen [chloroplast] + 2 H+, proton [chloroplast] + 2 Reduced ferredoxin [chloroplast] + [GL0501] MGDG(16:0/16:2(7Z,10Z)) [chloroplastMembrane] => 2 H2O, water [chloroplast] + 2 Oxidized ferredoxin [chloroplast] + [GL0501] MGDG(16:0/16:3(7Z,10Z,13Z)) [chloroplastMembrane]. sn-2 acyl-lipid omega-3 desaturase, chloroplastic (EC 1.14.19.35), encoded by LOC104421444. PMID 15545277.
- O2, oxygen [chloroplast] + 2 H+, proton [chloroplast] + 2 Reduced ferredoxin [chloroplast] + [GL0501] MGDG(18:1(9Z)/16:0), prokaryotic [chloroplastMembrane] => 2 H2O, water [chloroplast] + 2 Oxidized ferredoxin [chloroplast] + [GL0501] MGDG(18:1(9Z)/16:1(7Z)), prokaryotic [chloroplastMembrane]. palmitoyl-(glycerolipid) 7-desaturase (EC 1.14.19.42), encoded by LOC104423180. PMID 15579662.
- O2, oxygen [chloroplast] + 2 H+, proton [chloroplast] + 2 Reduced ferredoxin [chloroplast] + [GL0501] MGDG(18:1(9Z)/16:1(7Z)), prokaryotic [chloroplastMembrane] => 2 H2O, water [chloroplast] + 2 Oxidized ferredoxin [chloroplast] + [GL0501] MGDG(18:2(9Z,12Z)/16:1(7Z)), prokaryotic [chloroplastMembrane]. omega-6 fatty acid desaturase, chloroplastic (EC 1.14.19.23), encoded by lcl_NC_052614.1_prot_XP_039165320.1_1448.
- O2, oxygen [chloroplast] + 2 H+, proton [chloroplast] + 2 Reduced ferredoxin [chloroplast] + [GL0501] MGDG(18:2(9Z,12Z)/16:1(7Z)), prokaryotic [chloroplastMembrane] => 2 H2O, water [chloroplast] + 2 Oxidized ferredoxin [chloroplast] + [GL0501] MGDG(18:2(9Z,12Z)/16:2(7Z,10Z)), prokaryotic [chloroplastMembrane]. omega-6 fatty acid desaturase, chloroplastic (EC 1.14.19.23), encoded by lcl_NC_052614.1_prot_XP_039165320.1_1448.
- O2, oxygen [chloroplast] + 2 H+, proton [chloroplast] + 2 Reduced ferredoxin [chloroplast] + [GL0501] MGDG(18:2(9Z,12Z)/16:2(7Z,10Z)), prokaryotic [chloroplastMembrane] => 2 H2O, water [chloroplast] + 2 Oxidized ferredoxin [chloroplast] + [GL0501] MGDG(18:2(9Z,12Z)/16:3(7Z,10Z,13Z)), prokaryotic [chloroplastMembrane]. sn-2 acyl-lipid omega-3 desaturase, chloroplastic (EC 1.14.19.35), encoded by LOC104421444. PMID 15545277.
- O2, oxygen [chloroplast] + 2 H+, proton [chloroplast] + 2 Reduced ferredoxin [chloroplast] + [GL0501] MGDG(18:2(9Z,12Z)/16:3(7Z,10Z,13Z)), prokaryotic [chloroplastMembrane] => 2 H2O, water [chloroplast] + 2 Oxidized ferredoxin [chloroplast] + [GL0501] MGDG(18:3(9Z,12Z,15Z)/16:3(7Z,10Z,13Z)), prokaryotic [chloroplastMembrane]. sn-2 acyl-lipid omega-3 desaturase, chloroplastic (EC 1.14.19.35), encoded by LOC104421444. PMID 15545277.
- O2, oxygen [chloroplast] + 2 H+, proton [chloroplast] + 2 Reduced ferredoxin [chloroplast] + [GL0501] MGDG(18:2(9Z,12Z)/16:2(7Z,10Z)), prokaryotic [chloroplastMembrane] => 2 H2O, water [chloroplast] + 2 Oxidized ferredoxin [chloroplast] + [GL0501] MGDG(18:3(9Z,12Z,15Z)/16:2(7Z,10Z)), prokaryotic [chloroplastMembrane]. sn-2 acyl-lipid omega-3 desaturase, chloroplastic (EC 1.14.19.35), encoded by LOC104421444. PMID 15545277.
- O2, oxygen [chloroplast] + 2 H+, proton [chloroplast] + 2 Reduced ferredoxin [chloroplast] + [GL0501] MGDG(18:3(9Z,12Z,15Z)/16:2(7Z,10Z)), prokaryotic [chloroplastMembrane] => 2 H2O, water [chloroplast] + 2 Oxidized ferredoxin [chloroplast] + [GL0501] MGDG(18:3(9Z,12Z,15Z)/16:3(7Z,10Z,13Z)), prokaryotic [chloroplastMembrane]. sn-2 acyl-lipid omega-3 desaturase, chloroplastic (EC 1.14.19.35), encoded by LOC104421444. PMID 15545277.
- O2, oxygen [chloroplast] + 2 H+, proton [chloroplast] + 2 Reduced ferredoxin [chloroplast] + [GL0501] MGDG(18:1(9Z)/16:1(7Z)), prokaryotic [chloroplastMembrane] => 2 H2O, water [chloroplast] + 2 Oxidized ferredoxin [chloroplast] + [GL0501] MGDG(18:1(9Z)/16:2(7Z,10Z)), prokaryotic [chloroplastMembrane]. omega-6 fatty acid desaturase, chloroplastic (EC 1.14.19.23), encoded by lcl_NC_052614.1_prot_XP_039165320.1_1448.
- O2, oxygen [chloroplast] + 2 H+, proton [chloroplast] + 2 Reduced ferredoxin [chloroplast] + [GL0501] MGDG(18:1(9Z)/16:2(7Z,10Z)), prokaryotic [chloroplastMembrane] => 2 H2O, water [chloroplast] + 2 Oxidized ferredoxin [chloroplast] + [GL0501] MGDG(18:2(9Z,12Z)/16:2(7Z,10Z)), prokaryotic [chloroplastMembrane]. omega-6 fatty acid desaturase, chloroplastic (EC 1.14.19.23), encoded by lcl_NC_052614.1_prot_XP_039165320.1_1448.
- O2, oxygen [chloroplast] + 2 H+, proton [chloroplast] + 2 Reduced ferredoxin [chloroplast] + [GL0501] DGDG(18:1(9Z)/16:0), prokaryotic [chloroplastMembrane] => 2 H2O, water [chloroplast] + 2 Oxidized ferredoxin [chloroplast] + [GL0501] DGDG(18:2(9Z,12Z)/16:0), prokaryotic [chloroplastMembrane]. omega-6 fatty acid desaturase, chloroplastic (EC 1.14.19.23), encoded by lcl_NC_052614.1_prot_XP_039165320.1_1448.
- O2, oxygen [chloroplast] + 2 H+, proton [chloroplast] + 2 Reduced ferredoxin [chloroplast] + [GL0501] DGDG(18:2(9Z,12Z)/16:0), prokaryotic [chloroplastMembrane] => 2 H2O, water [chloroplast] + 2 Oxidized ferredoxin [chloroplast] + [GL0501] DGDG(18:3(9Z,12Z,15Z)/16:0), prokaryotic [chloroplastMembrane]. sn-2 acyl-lipid omega-3 desaturase, chloroplastic (EC 1.14.19.35), encoded by LOC104421444. PMID 15545277.
- O2, oxygen [chloroplast] + 2 H+, proton [chloroplast] + 2 Reduced ferredoxin [chloroplast] + [GL0501] DGDG(18:1(9Z)/16:2(7Z,10Z)), prokaryotic [chloroplastMembrane] => 2 H2O, water [chloroplast] + 2 Oxidized ferredoxin [chloroplast] + [GL0501] DGDG(18:2(9Z,12Z)/16:2(7Z,10Z)), prokaryotic [chloroplastMembrane]. omega-6 fatty acid desaturase, chloroplastic (EC 1.14.19.23), encoded by lcl_NC_052614.1_prot_XP_039165320.1_1448.
- O2, oxygen [chloroplast] + 2 H+, proton [chloroplast] + 2 Reduced ferredoxin [chloroplast] + [GL0501] DGDG(18:2(9Z,12Z)/16:2(7Z,10Z)), prokaryotic [chloroplastMembrane] => 2 H2O, water [chloroplast] + 2 Oxidized ferredoxin [chloroplast] + [GL0501] DGDG(18:3(9Z,12Z,15Z)/16:2(7Z,10Z)), prokaryotic [chloroplastMembrane]. sn-2 acyl-lipid omega-3 desaturase, chloroplastic (EC 1.14.19.35), encoded by LOC104421444. PMID 15545277.
- O2, oxygen [chloroplast] + 2 H+, proton [chloroplast] + 2 Reduced ferredoxin [chloroplast] + [GL0501] DGDG(16:1(7Z)/16:1(7Z)) [chloroplastMembrane] => 2 H2O, water [chloroplast] + 2 Oxidized ferredoxin [chloroplast] + [GL0501] DGDG(16:1(7Z)_16:2(7Z,10Z)) [chloroplastMembrane]. omega-6 fatty acid desaturase, chloroplastic (EC 1.14.19.23), encoded by lcl_NC_052614.1_prot_XP_039165320.1_1448.
- O2, oxygen [chloroplast] + 2 H+, proton [chloroplast] + 2 Reduced ferredoxin [chloroplast] + [GL0501] DGDG(16:1(7Z)_16:2(7Z,10Z)) [chloroplastMembrane] => 2 H2O, water [chloroplast] + 2 Oxidized ferredoxin [chloroplast] + [GL0501] DGDG(16:2(7Z,10Z)/16:2(7Z,10Z)) [chloroplastMembrane]. omega-6 fatty acid desaturase, chloroplastic (EC 1.14.19.23), encoded by lcl_NC_052614.1_prot_XP_039165320.1_1448.
- O2, oxygen [chloroplast] + 2 H+, proton [chloroplast] + 2 Reduced ferredoxin [chloroplast] + [GL0501] DGDG(16:2(7Z,10Z)/16:2(7Z,10Z)) [chloroplastMembrane] => 2 H2O, water [chloroplast] + 2 Oxidized ferredoxin [chloroplast] + [GL0501] DGDG(16:2(7Z,10Z)/16:3(7Z,10Z,13Z)) [chloroplastMembrane]. sn-2 acyl-lipid omega-3 desaturase, chloroplastic (EC 1.14.19.35), encoded by LOC104421444. PMID 15545277.
- O2, oxygen [chloroplast] + 2 H+, proton [chloroplast] + 2 Reduced ferredoxin [chloroplast] + [GL0501] DGDG(18:2(9Z,12Z)/16:3(7Z,10Z,13Z)), prokaryotic [chloroplastMembrane] => 2 H2O, water [chloroplast] + 2 Oxidized ferredoxin [chloroplast] + [GL0501] DGDG(18:3(9Z,12Z,15Z)/16:3(7Z,10Z,13Z)), prokaryotic [chloroplastMembrane]. sn-2 acyl-lipid omega-3 desaturase, chloroplastic (EC 1.14.19.35), encoded by LOC104421444. PMID 15545277.
- UDP-alpha-D-galactose [chloroplast] + [GL0201] DG(18:1(9Z)/16:0), prokaryotic [chloroplastMembrane] => Uridine diphosphate [chloroplast] + H+, proton [chloroplast] + [GL0501] MGDG(18:1(9Z)/16:0), prokaryotic [chloroplastMembrane]. monogalactosyldiacylglycerol synthase (EC 2.4.1.46), encoded by lcl_NC_052614.1_prot_XP_010047094.2_345. PMID 11553816.

Genes: lcl_NC_052614.1_prot_XP_010047094.2_345, LOC104423180, lcl_NC_052614.1_prot_XP_039165320.1_1448, LOC104421444